One subsystem of L_lactis_3A (DriesClose/Validation-PaRMMoSaHN), a genome-scale metabolic model of an organism or community that the file does not name: 4 reactions and 3 genes.

1. UDPglucose 4-epimerase, EC 5.1.3.2
   UDP-glucose ⇌ UDP-galactose  (cytosol)
   Genes: EABAIN_11010
   MetaNetX MNXR105057

2. UDP-D-galactopyranose furanomutase, EC 5.4.99.9
   UDP-galactose ⇌ UDP-D-galacto-1,4-furanose  (cytosol)
   Genes: EABAIN_01290
   KEGG R00505; MetaNetX MNXR105058

3. UDP-N-acetyl-D-glucosamine 4-epimerase, EC 5.1.3.2
   UDP-N-acetylglucosamine ⇌ UDP-N-acetyl-D-galactosamine  (cytosol)
   Genes: EABAIN_01245 or EABAIN_11010
   KEGG R00418; MetaNetX MNXR105027

4. dTDPglucose 4-epimerase, EC 5.1.3.2
   dTDPglucose ⇌ dTDP-galactose  (cytosol)
   Genes: EABAIN_11010
   KEGG R02984; MetaNetX MNXR107867

Genes: EABAIN_11010, EABAIN_01245, EABAIN_01290

Subsystem: mycolyl-arabinogalactan-peptidoglycan complex biosynthesis